One subsystem of 1010840.4 (emmamglass/PATHGENN), a genome-scale metabolic model of Streptococcus pyogenes MGAS1882: 4 reactions and 4 genes.
The model file names no subsystems; reactions are grouped by the subsystem or pathway that their identifiers have in BiGG, VMH, KEGG or MetaCyc, so a group may be only a fragment of its pathway.
Gene identifiers with a prefix, such as sar:SAR0971, appear to be sequence matches in KEGG and can belong to other species.

1. 4-Glutathionyl Cyclophosphamide Hydrolase, EC 2.5.1.18
   Aldophosphamide + GSH ⇌ 4-Glutathionyl cyclophosphamide + H2O  (cytosol)
   Genes: sar:SAR0971 or spy:SPy_0917

2. 2-phenyl-1,3-propanediol monocarbamate:NAD+ oxidoreductase, EC 1.1.1.1
   2-Phenyl-1,3-propanediol monocarbamate + NAD ⇌ 3-Carbamoyl-2-phenylpropionaldehyde + NADH + H+  (cytosol)
   Genes: stg:MGAS15252_0061 or std:SPPN_10495

3. 4-hydroxy-5-phenyltetrahydro-1,3-oxazin-2-one:NAD+ oxidoreductase, EC 1.1.1.1
   4-Hydroxy-5-phenyltetrahydro-1,3-oxazin-2-one + NAD → 5-Phenyl-1,3-oxazinane-2,4-dione + NADH + H+  (cytosol)
   Genes: stg:MGAS15252_0061 or std:SPPN_10495

4. alcophosphamide:NAD+ oxidoreductase, EC 1.1.1.1
   NADH + H+ + Aldophosphamide ⇌ Alcophosphamide + NAD  (cytosol)
   Genes: stg:MGAS15252_0061 or std:SPPN_10495

Subsystem: Drug metabolism - cytochrome P450